One subsystem of 1260222.3 (emmamglass/Bacterial_Pathogens_GENRE_Database), a genome-scale metabolic model of Chlamydia trachomatis IU824: 10 reactions and 15 genes.
The model file names no subsystems; reactions are grouped by the subsystem or pathway that their identifiers have in BiGG, VMH, KEGG or MetaCyc, so a group may be only a fragment of its pathway.
Identifiers like ctll:L1440_00158 are KEGG genes, often of other species, which seem to stand in for this genome's matching genes.

- Lecithin + H2O <=> Choline + H+ + 1,2-diacyl-sn-glycerol 3-phosphate in the cytosol. Phosphatidylcholine phosphatidohydrolase (EC 3.1.4.4), encoded by ctll:L1440_00158 or ctrr:L225667R_00158.
- Phosphatidylethanolamine + H2O <=> 1,2-diacyl-sn-glycerol 3-phosphate + H+ + Aminoethanol in the cytosol. Phosphatidylethanolamine phosphatidohydrolase (EC 3.1.4.4), encoded by ctll:L1440_00158 or ctrr:L225667R_00158.
- CTP + 1,2-diacyl-sn-glycerol 3-phosphate <=> PPi + CDP-diacylglycerol in the cytosol. CTP:phosphatidate cytidyltransferase (EC 2.7.7.41), encoded by ctrd:SOTOND1_00478.
- Glycerol-3-phosphate + CDP-diacylglycerol <=> Phosphatidylglycerophosphate + CMP + H+ in the cytosol. CDPdiacylglycerol:sn-glycerol-3-phosphate 3-phosphatidyltransferase (EC 2.7.8.5), encoded by ctr:CT_496 or ctg:E11023_04225.
- Glycerol-3-phosphate + NAD <=> NADH + H+ + Glycerone-phosphate in the cytosol. 1.1.1.8-RXN (EC 1.1.1.94), encoded by ctg:E11023_03765.
- NADP + Glycerol-3-phosphate <=> NADPH + H+ + Glycerone-phosphate in the cytosol. Glycerol-3-Phosphate Dehydrogenase (Nad(P)+)-(Nadp) (EC 1.1.1.94), encoded by ctg:E11023_03765.
- 2 Phosphatidylglycerol <=> Glycerol + Cardiolipin in the cytosol. cardiolipin synthase (EC 2.7.8.-), encoded by ctfw:SWFP_1671 or cpec:CPE3_0550 or pola:BXQ17_05725 or ctjs:CTRC122_00840 or cmur:Y015_02245.
- L-1-Lysophosphatidylethanolamine + Acyl-[acyl-carrier protein] <=> Phosphatidylethanolamine + ACP in the cytosol. 2-Acyl-sn-glycero-3-phosphoethanolamine O-acyltransferase (EC 2.3.1.40), encoded by ney:NCS13_1_1792.
- H+ + ps_BS <=> CO2 + Phosphatidylethanolamine in the cytosol. Phsophatidyl-L-serine carboxy-lyase (EC 4.1.1.65), encoded by ctrd:SOTOND1_00745 or lst:LSS_02669 or lkm:EFP84_03570.
- (2S)-2,3-bis{[(3R,7R,11R)-3,7,11,15-tetramethylhexadecyl]oxy}propyl phosphate + A <=> 2,3-Bis-O-(geranylgeranyl)glycerol 1-phosphate + AH2 in the cytosol. 2,3-bis-(O-phytanyl)-sn-glycerol 1-phosphate:acceptor oxidoreductase (EC 1.3.99.34), no gene assigned.

Subsystem: Glycerophospholipid metabolism